Cysteine and methionine metabolism in Parabacteroides sp. HGS0025
Subsystem of 1078087.0 (lanl/friendlyNets), a genome-scale metabolic model of Parabacteroides sp. HGS0025. It holds 14 reactions and 22 genes.
The model file names no subsystems; reactions are grouped by the subsystem or pathway that their identifiers have in BiGG, VMH, KEGG or MetaCyc, so a group may be only a fragment of its pathway.

1. acetyl-CoA:L-serine O-acetyltransferase, EC 2.3.1.30
   Acetyl-CoA + L-Serine → CoA + O-Acetyl-L-serine  (cytosol)
   Genes: KKB51587.1 or KKB47034.1

2. O3-acetyl-L-serine:hydrogen-sulfide 2-amino-2-carboxyethyltransferase, EC 2.5.1.47, 2.5.1.65
   H2S + O-Acetyl-L-serine → Acetate + L-Cysteine  (cytosol)
   Genes: KKB49672.1

3. L-Cysteine:2-oxoglutarate aminotransferase, EC 2.6.1.1, 2.6.1.3
   2-Oxoglutarate + L-Cysteine ⇌ Mercaptopyruvate + L-Glutamate  (cytosol)
   Genes: KKB52121.1 or KKB49086.1 or KKB51850.1 or KKB49901.1 or KKB50674.1

4. O-Succinyl-L-homoserine succinate-lyase (adding cysteine), EC 2.5.1.48, 4.2.99.9
   L-Cysteine + O-Succinyl-L-homoserine ⇌ (2R)-2-azaniumyl-4-{[(2R)-2-azaniumyl-2-carboxylatoethyl]sulfanyl}butanoate + Succinate + H+  (cytosol)
   Genes: KKB51205.1 or KKB49682.1 or KKB52378.1

5. 5-Methylthio-5-deoxy-D-ribose-1-phosphate ketol-isomerase, EC 5.3.1.23
   methylthioribose-1-phosphate ⇌ methylthioribulose-1-phosphate  (cytosol)
   Genes: KKB46221.1

6. O-acetyl-L-homoserine:hydrogen sulfide S-(3-amino-3-carboxypropyl)transferase, EC 2.5.1.49, 4.2.99.10
   H2S + O-Acetyl-L-homoserine → Acetate + Homocysteine  (cytosol)
   Genes: KKB51205.1 or KKB49682.1 or KKB52378.1

7. 5-Methyltetrahydrofolate:L-homocysteine S-methyltransferase, EC 2.1.1.13
   Homocysteine + 5-Methyltetrahydrofolate ⇌ L-Methionine + Tetrahydrofolate  (cytosol)
   Genes: KKB52636.1 or KKB47176.1 or KKB52416.1

8. ATP:L-methionine S-adenosyltransferase, EC 2.5.1.6
   L-Methionine + H2O + ATP → Phosphate + PPi + S-Adenosyl-L-methionine + H+  (cytosol)
   Genes: KKB45777.1

9. L-methionine:oxidized-thioredoxin S-oxidoreductase, EC 1.8.4.13, 1.8.4.14
   H2O + L-Methionine + trdox ⇌ L-Methionine S-oxide + trdrd  (cytosol)
   Genes: KKB49696.1 or KKB51754.1 or KKB52004.1

10. O-acetyl-L-homoserine acetate-lyase (L-homocysteine forming)
   O-Acetyl-L-homoserine + H2S2O3 + trdrd → Acetate + H+ + Sulfite + Homocysteine + trdox  (cytosol)
   Genes: KKB51205.1 or KKB49682.1 or KKB52378.1

11. S-Adenosyl-L-homocysteine hydrolase, EC 3.3.1.1
   H2O + S-Adenosyl-homocysteine ⇌ Homocysteine + Adenosine  (cytosol)
   Genes: KKB46593.1

12. Succinyl-CoA:L-homoserine O-succinyltransferase, EC 2.3.1.46
   Succinyl-CoA + L-Homoserine → CoA + O-Succinyl-L-homoserine  (cytosol)
   Genes: KKB50204.1

13. O4-succinyl-L-homoserine:hydrogen sulfide S-(3-amino-3-carboxypropyl)transferase, EC 2.5.1.-, 2.5.1.48
   O-Succinyl-L-homoserine + H2S → Homocysteine + Succinate  (cytosol)
   Genes: KKB51205.1 or KKB49682.1 or KKB52378.1

14. 3-Sulfino-L-alanine 4-carboxy-lyase, EC 4.1.1.12
   3-Sulfinoalanine + H+ ⇌ Sulfur dioxide + L-Alanine  (cytosol)
   Genes: KKB51231.1

Genes: KKB51587.1, KKB47034.1, KKB49672.1, KKB46221.1, KKB51205.1, KKB49682.1, KKB52378.1, KKB45777.1, KKB52121.1, KKB49086.1, KKB51850.1, KKB49901.1, KKB50674.1, KKB49696.1, KKB51754.1, KKB52004.1, KKB52636.1, KKB47176.1, KKB52416.1, KKB46593.1, KKB50204.1, KKB51231.1